Polaromonas sp. JS666 (ModelSEED/ProjectNotebooks): Butanoate metabolism
Organism: Polaromonas sp. JS666
3 reactions and 5 genes.
The model file names no subsystems; reactions are grouped by the subsystem or pathway that their identifiers have in BiGG, VMH, KEGG or MetaCyc, so a group may be only a fragment of its pathway.

1. Acetoacetate:CoA ligase (AMP-forming) (rxn00988), EC 6.2.1.16
   H+ + Acetoacetate + CoA + ATP => Acetoacetyl-CoA + PPi + AMP  (cytosol)
   Genes: peg_4854 or peg_4231

2. (R)-Malate:NAD+ oxidoreductase (decarboxylating) (rxn00160), EC 1.1.1.83
   NAD + D-Malate => CO2 + Pyruvate + NADH  (cytosol)
   Genes: peg_2059 or peg_1809

3. (R)-3-((R)-3-Hydroxybutanoyloxy)-butanoate hydroxybutanoylhydrolase (rxn00038), EC 3.1.1.22
   H2O + (R)-3-((R)-3-Hydroxybutanoyloxy)butanoate <=> H+ + 2 (R)-3-Hydroxybutanoate  (cytosol)
   Genes: peg_4095

Genes: peg_4854, peg_4231, peg_2059, peg_1809, peg_4095